Cofactor and Prosthetic Group Biosynthesis in Streptomyces coelicolor A3(2) (part 2 of 2)
Subsystem of Sco4, a genome-scale metabolic model of Streptomyces coelicolor A3(2). It holds 213 reactions and 172 genes.

- 4 H+ + Uroporphyrinogen III => 4 CO2 + Coproporphyrinogen III in the cytoplasm. uroporphyrinogen decarboxylase (uroporphyrinogen III) (EC 4.1.1.37), encoded by SCO6031.
- 2 S-Adenosyl-L-methionine + Coproporphyrinogen III => 2 CO2 + 2 5'-Deoxyadenosine + 2 L-Methionine + Protoporphyrinogen IX in the cytoplasm. Oxygen Independent coproporphyrinogen-III oxidase (EC 1.3.98.3, 1.3.99.22), encoded by SCO2559.
- 1.5 O2 + Protoporphyrinogen IX => 3 H2O + Protoporphyrin in the cytoplasm. protoporphyrinogen oxidase (aerobic) (EC 1.3.3.4), encoded by SCO6041.
- 2 H+ + 5-amino-1-(5-phospho-D-ribosyl)imidazole => Phosphate + 4-Amino-5-hydroxymethyl-2-methylpyrimidine + Glycolaldehyde in the cytoplasm. 4-amino-5-hydroxymethyl-2-methylpyrimidine synthetase, encoded by SCO3928.
- ATP + 4-Amino-5-hydroxymethyl-2-methylpyrimidine => H+ + ADP + 4-Amino-2-methyl-5-phosphomethylpyrimidine in the cytoplasm. hydroxymethylpyrimidine kinase (ATP) (EC 2.7.1.49), encoded by SCO5563.
- ATP + 4-Amino-2-methyl-5-phosphomethylpyrimidine => ADP + 2-Methyl-4-amino-5-hydroxymethylpyrimidine diphosphate in the cytoplasm. phosphomethylpyrimidine kinase (EC 2.7.4.7), encoded by SCO5563.
- 4-Amino-5-hydroxymethyl-2-methylpyrimidine + CTP => H+ + 4-Amino-2-methyl-5-phosphomethylpyrimidine + CDP in the cytoplasm. hydroxymethylpyrimidine kinase (CTP) (EC 2.7.1.49), encoded by SCO5563.
- UTP + 4-Amino-5-hydroxymethyl-2-methylpyrimidine => H+ + UDP + 4-Amino-2-methyl-5-phosphomethylpyrimidine in the cytoplasm. hydroxymethylpyrimidine kinase (UTP) (EC 2.7.1.49), encoded by SCO5563.
- GTP + 4-Amino-5-hydroxymethyl-2-methylpyrimidine => H+ + GDP + 4-Amino-2-methyl-5-phosphomethylpyrimidine in the cytoplasm. hydroxymethylpyrimidine kinase (GTP) (EC 2.7.1.49), encoded by SCO5563.
- Dihydroneopterin <=> Glycolaldehyde + 6-hydroxymethyl dihydropterin in the cytoplasm. dihydroneopterin aldolase reversible (EC 4.1.2.25), encoded by SCO3400.
- ATP + 6-hydroxymethyl dihydropterin => H+ + AMP + 6-hydroxymethyl-dihydropterin pyrophosphate in the cytoplasm. 6-hydroxymethyl-dihydropterin pyrophosphokinase (EC 2.7.6.3), encoded by SCO3401.
- H+ + L-Aspartate => CO2 + beta-Alanine in the cytoplasm. aspartate 1-decarboxylase (EC 4.1.1.11), encoded by SCO0978 and SCO3416.
- beta-Alanine + ATP + (R)-Pantoate => H+ + AMP + Diphosphate + (R)-Pantothenate in the cytoplasm. pantothenate synthase (EC 6.3.2.1), encoded by SCO3383.
- ATP + (R)-Pantothenate => H+ + ADP + D-4'-Phosphopantothenate in the cytoplasm. pantothenate kinase (EC 2.7.1.33), encoded by SCO3380 or SCO4738.
- L-Cysteine + CTP + D-4'-Phosphopantothenate => H+ + Diphosphate + CMP + N-((R)-4-Phosphopantothenoyl)-L-cysteine in the cytoplasm. phosphopantothenate-cysteine ligase (EC 6.3.2.5), encoded by SCO1477.
- H+ + N-((R)-4-Phosphopantothenoyl)-L-cysteine => CO2 + Pantetheine 4'-phosphate in the cytoplasm. phosphopantothenoylcysteine decarboxylase (EC 4.1.1.36), encoded by SCO1477.
- L-Aspartate + Fumarate => H+ + Succinate + Iminoaspartate in the cytoplasm. L-aspartate oxidase (EC 1.5.99), encoded by SCO3382.
- Dihydroxyacetone phosphate + Iminoaspartate => 2 H2O + Phosphate + Quinolinate in the cytoplasm. quinolinate synthase (EC 2.5.1.72), encoded by SCO2162.
- 2 H+ + 5-Phospho-alpha-D-ribose 1-diphosphate + Quinolinate => CO2 + Diphosphate + Nicotinate D-ribonucleotide in the cytoplasm. nicotinate-nucleotide diphosphorylase (carboxylating) (EC 2.4.2.19), encoded by SCO3381.
- 5,6-Dimethylbenzimidazole + Nicotinate D-ribonucleotide => H+ + Nicotinate + N1-(5-Phospho-alpha-D-ribosyl)-5,6-dimethylbenzimidazole in the cytoplasm. Nicotinate-nucleotide dimethylbenzimidazole phosphoribosyltransferase (EC 2.4.2.21), encoded by SCO1554 or SCO2175.
- H2O + N1-(5-Phospho-alpha-D-ribosyl)-5,6-dimethylbenzimidazole => Phosphate + N1-(alpha-D-ribosyl)-5,6-dimethylbenzimidazole in the cytoplasm. alpha-ribazole 5-phosphate phosphatase (EC 3.1.3.73), no gene assigned.
- H2O + ATP + Nicotinate + 5-Phospho-alpha-D-ribose 1-diphosphate => Diphosphate + ADP + Phosphate + Nicotinate D-ribonucleotide in the cytoplasm. nicotinic acid mononucleotide pyrophosphorylase (EC 2.4.2.11), encoded by SCO0171 or SCO2917.
- O2 + L-Aspartate => H+ + Hydrogen peroxide + Iminoaspartate in the cytoplasm. L-aspartate oxidase (EC 1.4.3.16), encoded by SCO3382.
- H+ + Phosphoenolpyruvate + chorismate + Inosine => H2O + CO2 + Pyruvate + Phosphate + futalosine in the cytoplasm. chorismate futalosine-lyase, encoded by SCO4506.
- H2O + futalosine => de-Hypoxanthine futalosine + Hypoxanthine in the cytoplasm. futalosine hydrolase (EC 3.2.2.26), encoded by SCO4327.
- Nicotinamide adenine dinucleotide + de-Hypoxanthine futalosine => H+ + Nicotinamide adenine dinucleotide - reduced + Cyclic de-hypoxanthine futalosine in the cytoplasm. de-hypoxanthine futalosine synthase, encoded by SCO4550.
- Cyclic de-hypoxanthine futalosine => D-Glyceraldehyde + 1,4-Dihydroxy-6-naphthoate in the cytoplasm. 1,4-dihydroxy-6-naphthoate synthase, encoded by SCO4326.
- 1,4-Dihydroxy-6-naphthoate => 1,4-Dihydroxy-2-naphthoate in the cytoplasm. 1,4-dihydroxynaphthoate isomerization (hypothetical reaction), no gene assigned.
- cobalt-precorrin 8 <=> Cobyrinic acid in the cytoplasm. cobalt-precorrin-8X methylmutase (EC 5.4.1.2), encoded by SCO3282.
- H2O + 2 ATP + 2 L-Glutamine + Cobyrinic acid => H+ + 2 L-Glutamate + Diphosphate + 2 ADP + Cob(II)yrinate a,c diamide in the cytoplasm. Cob(II)yrinate a,c-diamide synthase (glutamine-hydrolysing) (EC 6.3.5.11), encoded by SCO1852.
- H2O + GTP => Diphosphate + cyclic pyranopterin monophosphate in the cytoplasm. cyclic pyranopterin monophosphate synthase (EC 4.1.99.18), encoded by SCO1821 and SCO3180.
- D-Ribulose 5-phosphate => H+ + Formate + 3,4-dihydroxy-2-butanone 4-phosphate in the cytoplasm. 3,4-Dihydroxy-2-butanone-4-phosphate synthase (EC 4.1.99.12), encoded by SCO1441.
- 3,4-dihydroxy-2-butanone 4-phosphate + 4-(1-D-Ribitylamino)-5-aminouracil => 2 H2O + Phosphate + 6,7-Dimethyl-8-(1-D-ribityl)lumazine in the cytoplasm. riboflavin synthase (EC 2.5.1.9), encoded by SCO1440.
- 2 6,7-Dimethyl-8-(1-D-ribityl)lumazine => Riboflavin + 4-(1-D-Ribitylamino)-5-aminouracil in the cytoplasm. riboflavin synthase (EC 2.5.1.9), encoded by SCO1443.
- Nicotinamide adenine dinucleotide phosphate - reduced + H+ + Riboflavin => Nicotinamide adenine dinucleotide phosphate + Reduced riboflavin in the cytoplasm. flavin reductase (EC 1.5.1.30), encoded by SCO6102.
- ATP + Riboflavin => H+ + ADP + FMN in the cytoplasm. riboflavin kinase (EC 2.7.1.26), encoded by SCO5711.
- H+ + ATP + FMN => Diphosphate + Flavin adenine dinucleotide oxidized in the cytoplasm. FMN adenylyltransferase (EC 2.7.7.2), encoded by SCO5711.
- H+ + Nicotinamide adenine dinucleotide - reduced + FMN => Nicotinamide adenine dinucleotide + Reduced FMN in the cytoplasm. FMN reductase (EC 1.5.1.-, 1.5.1.36, 1.5.1.39), encoded by SCO3295.
- O2 + Reduced FMN => 5,6-Dimethylbenzimidazole + Dialuric acid + D-Erythrose 4-phosphate in the cytoplasm. 5,6-dimethylbenzimidazole synthase (EC 1.14.99.40), no gene assigned.
- H2O + Nicotinamide adenine dinucleotide + D-Erythrose 4-phosphate <=> 2 H+ + Nicotinamide adenine dinucleotide - reduced + 4-Phospho-D-erythronate in the cytoplasm. Erythrose 4-phosphate dehydrogenase (EC 1.2.1.72), encoded by SCO1947 or SCO7040 or SCO7511.
- Nicotinamide adenine dinucleotide phosphate - reduced + H+ + FMN => Nicotinamide adenine dinucleotide phosphate + Reduced FMN in the cytoplasm. FMN reductase (EC 1.5.1.-, 1.5.1.38, 1.5.1.39), encoded by SCO3295 or SCO6102.
- H2O + Deamino-NAD+ => 2 H+ + AMP + Nicotinate D-ribonucleotide in the cytoplasm. Deaminido NAD diphosphatase (EC 3.6.1.22), encoded by SCO5186.
- ATP + 1-deoxy-D-xylulose => H+ + ADP + 1-deoxy-D-xylulose 5-phosphate in the cytoplasm. 1-Deoxy-D-xylulose kinase (EC 2.7.1), encoded by SCO1170 or SCO2462.
- Nicotinamide adenine dinucleotide phosphate - reduced + H+ + Flavin adenine dinucleotide oxidized => Nicotinamide adenine dinucleotide phosphate + Flavin adenine dinucleotide reduced in the cytoplasm. FAD reductase (EC 1.5.1.30, 1.5.1.45), encoded by SCO6102.
- ATP + GDP => H+ + AMP + Guanosine 3',5'-bis(diphosphate) in the cytoplasm. GDP diphosphokinase (EC 2.7.6.5), encoded by SCO1513 or SCO5794.
- H2O + Guanosine 3',5'-bis(diphosphate) => Diphosphate + GDP in the cytoplasm. guanosine-3',5'-bis(diphosphate) 3'-diphosphatase (EC 3.1.7.2), encoded by SCO1513 or SCO5794.
- H2O + Reduced glutathione => L-Glutamate + Cys-Gly in the cytoplasm. glutathione hydralase, encoded by SCO5945 or SCO6407 or SCO6444.
- H2O + GTP => H+ + Formate + 2-Amino-4-hydroxy-6-(erythro-1,2,3-trihydroxypropyl)dihydropteridine triphosphate in the cytoplasm. GTP cyclohydrolase I (EC 3.5.4.16), encoded by SCO3403.
- 3 H2O + 2-Amino-4-hydroxy-6-(erythro-1,2,3-trihydroxypropyl)dihydropteridine triphosphate => 2 H+ + 3 Phosphate + Dihydroneopterin in the cytoplasm. alkaline phosphatase (Dihydroneopterin) (EC 3.1.3.1), encoded by SCO0828 or SCO1290 or SCO2068 or SCO2286.
- Dihydroneopterin <=> Dihydromonapterin in the cytoplasm. Dihydroneopterin epimerase, encoded by SCO3400.
- 3 H2O + GTP => 2 H+ + Diphosphate + Formate + 2,5-Diamino-6-(ribosylamino)-4-(3H)-pyrimidinone 5'-phosphate in the cytoplasm. GTP cyclohydrolase II (25drapp) (EC 3.5.4.25), encoded by SCO1441 or SCO2687.
- H+ + H2O + 2,5-Diamino-6-(ribosylamino)-4-(3H)-pyrimidinone 5'-phosphate => Ammonium + 5-Amino-6-(5'-phosphoribosylamino)uracil in the cytoplasm. diaminohydroxyphosphoribosylaminopryrimidine deaminase (25drapp) (EC 3.5.4.26), encoded by SCO2688.
- Nicotinamide adenine dinucleotide phosphate - reduced + H+ + 5-Amino-6-(5'-phosphoribosylamino)uracil => Nicotinamide adenine dinucleotide phosphate + 5-Amino-6-(5'-phosphoribitylamino)uracil in the cytoplasm. 5-amino-6-(5-phosphoribosylamino)uracil reductase (EC 1.1.1.193), encoded by SCO2688 or SCO6058 or SCO4106.
- H2O + 5-Amino-6-(5'-phosphoribitylamino)uracil => Phosphate + 4-(1-D-Ribitylamino)-5-aminouracil in the cytoplasm. pyrimidine phosphatase (EC 3.1.3.-, 3.1.3.104), no gene assigned.
- 2 H2O + GTP => H+ + Diphosphate + 2-Amino-5-formylamino-6-(5-phospho-D-ribosylamino)pyrimidin-4(3H)-one in the cytoplasm. GTP cyclohydrolase III (2a5farapp), encoded by SCO6655.
- ATP + GTP => H+ + AMP + Guanosine 3'-diphosphate 5'-triphosphate in the cytoplasm. GTP diphosphokinase (EC 2.7.6.5), encoded by SCO1513 or SCO5794.
- H2O + Guanosine 3'-diphosphate 5'-triphosphate => Diphosphate + GTP in the cytoplasm. guanosine 3'-diphosphate 5'-triphosphate 3'-diphosphatase (EC 3.1.7.2), encoded by SCO1513 or SCO5794.
- H2O + Guanosine 3'-diphosphate 5'-triphosphate => H+ + Phosphate + Guanosine 3',5'-bis(diphosphate) in the cytoplasm. guanosine-5'-triphosphate,3'-diphosphate diphosphatase (EC 3.6.1.40), encoded by SCO3093 or SCO3348.
- H2O + UDP-N-acetyl-D-glucosamine + 1L-myo-Inositol 1-phosphate => H+ + Phosphate + UDP + 1D-myo-inositol 2-Acetamido-2-deoxy-D-glucopyranoside in the cytoplasm. 1L-myo-inositol 2-Acetamido-2-deoxy-D-glucopyranoside synthesis (UDP-GlcNAc), encoded by SCO4204.
- H2O + 1D-myo-inositol 2-Acetamido-2-deoxy-D-glucopyranoside => Acetate + 1D-myo-inositol 2-deoxy-D-glucopyranoside in the cytoplasm. 1L-myo-inositol 2-Acetamido-2-deoxy-D-glucopyranoside deacetylase, encoded by SCO5126 or SCO4967.
- ATP + L-Cysteine + 1D-myo-inositol 2-deoxy-D-glucopyranoside => 2 H+ + AMP + Diphosphate + cys-1D-myo-inositol 2-deoxy-D-glucopyranoside in the cytoplasm. cys-1L-myo-inositol 2-deoxy-D-glucopyranoside synthase, encoded by SCO1663.
- Acetyl-CoA + cys-1D-myo-inositol 2-deoxy-D-glucopyranoside => Coenzyme A + mycothiol (reduced) in the cytoplasm. mycothiol synthase, encoded by SCO4151.
- Nicotinamide adenine dinucleotide phosphate + 2 mycothiol (reduced) <=> Nicotinamide adenine dinucleotide phosphate - reduced + H+ + mycothiol (oxidized - dimer) in the cytoplasm. mycothiol reductase (nadp dependent), no gene assigned.
- ATP + Lipoate => Diphosphate + lipoyl-AMP in the cytoplasm. Lipoate-ATP adenylate transferase (EC 2.7.7.63, 6.3.1.20), encoded by SCO6423.
- lipoyl-AMP => H+ + AMP + lipoate (protein bound) in the cytoplasm. Lipoyl-adenylate protein ligase, encoded by SCO6423.
- H+ + Octanoyl-ACP (n-C8:0ACP) => acyl carrier protein + octanoate (protein bound) in the cytoplasm. Lipoyl(octanoyl) transferase, encoded by SCO2193.
- S-Adenosyl-L-methionine + Malonyl-[acyl-carrier protein] => S-Adenosyl-L-homocysteine + Malonyl-[acyl-carrier protein] methyl ester in the cytoplasm. Malonyl-[ACP] methyltransferase, no gene assigned.
- H+ + Malonyl-[acyl-carrier protein] + Malonyl-[acyl-carrier protein] methyl ester => CO2 + acyl carrier protein + 3-Oxo-glutaryl-[acyl-carrier protein] methyl ester in the cytoplasm. 3-Oxo-glutaryl-[ACP] methyl ester synthase, encoded by SCO0548 or (SCO2390 or SCO1266).
- Nicotinamide adenine dinucleotide phosphate - reduced + H+ + 3-Oxo-glutaryl-[acyl-carrier protein] methyl ester => Nicotinamide adenine dinucleotide phosphate + 3-Hydroxyglutaryl-[acyl-carrier protein] methyl ester in the cytoplasm. 3-Oxo-glutaryl-[ACP] methyl ester reductase (EC 1.1.1.100), encoded by SCO0330 or SCO1345 or SCO1346 or SCO1815 or SCO1831 or SCO4501 or SCO4681.
- 3-Hydroxyglutaryl-[acyl-carrier protein] methyl ester => H2O + Enoylglutaryl-[acyl-carrier protein] methyl ester in the cytoplasm. 3-Oxo-glutaryl-[ACP] methyl ester dehydratase (EC 4.2.1.59), no gene assigned.
- Nicotinamide adenine dinucleotide phosphate - reduced + H+ + Enoylglutaryl-[acyl-carrier protein] methyl ester => Nicotinamide adenine dinucleotide phosphate + Glutaryl-[acyl-carrier protein] methyl ester in the cytoplasm. Enoylglutaryl-[ACP] methyl ester reductase (EC 1.3.1.10), encoded by SCO1814.
- H+ + Malonyl-[acyl-carrier protein] + Glutaryl-[acyl-carrier protein] methyl ester => CO2 + acyl carrier protein + 3-Oxo-pimeloyl-[acyl-carrier protein] methyl ester in the cytoplasm. 3-Oxo-pimeloyl-[ACP] methyl ester synthase (EC 2.3.1.41), encoded by SCO0548 or (SCO2390 or SCO1266).
- Nicotinamide adenine dinucleotide phosphate - reduced + H+ + 3-Oxo-pimeloyl-[acyl-carrier protein] methyl ester => Nicotinamide adenine dinucleotide phosphate + 3-Hydroxypimeloyl-[acyl-carrier protein] methyl ester in the cytoplasm. 3-Oxo-pimeloyl-[ACP] methyl ester reductase (EC 1.1.1.100), encoded by SCO0330 or SCO1345 or SCO1346 or SCO1815 or SCO1831 or SCO4501 or SCO4681.
- 3-Hydroxypimeloyl-[acyl-carrier protein] methyl ester => H2O + Enoylpimeloyl-[acyl-carrier protein] methyl ester in the cytoplasm. 3-Oxo-pimeloyl-[ACP] methyl ester dehydratase (EC 4.2.1.59), no gene assigned.
- Nicotinamide adenine dinucleotide phosphate - reduced + H+ + Enoylpimeloyl-[acyl-carrier protein] methyl ester => Nicotinamide adenine dinucleotide phosphate + Pimeloyl-[acyl-carrier protein] methyl ester in the cytoplasm. Enoylpimeloyl-[ACP] methyl ester reductase (EC 1.3.1.10), encoded by SCO1814.
- H2O + Pimeloyl-[acyl-carrier protein] methyl ester => Pimeloyl-[acyl-carrier protein] + Methanol in the cytoplasm. Pimeloyl-[ACP] methyl ester esterase (EC 3.1.1.85), no gene assigned.
- H2O + 3-Methyl-2-oxobutanoate + 5,10-Methylenetetrahydrofolate => 5,6,7,8-Tetrahydrofolate + 2-Dehydropantoate in the cytoplasm. 3-methyl-2-oxobutanoate hydroxymethyltransferase (EC 2.1.2.11), encoded by SCO2256.
- Nicotinamide adenine dinucleotide phosphate - reduced + H+ + 2-Dehydropantoate => Nicotinamide adenine dinucleotide phosphate + (R)-Pantoate in the cytoplasm. 2-dehydropantoate 2-reductase (EC 1.1.1.169), encoded by SCO6562.
- H2O + Nicotinamide adenine dinucleotide => 2 H+ + AMP + NMN in the cytoplasm. NAD diphosphatase (EC 3.6.1.22), encoded by SCO5186.
- H+ + ATP + NMN => Nicotinamide adenine dinucleotide + Diphosphate in the cytoplasm. nicotinamide-nucleotide adenylyltransferase (EC 2.7.7.1), encoded by SCO2579.
- Nicotinamide adenine dinucleotide + ATP => H+ + Nicotinamide adenine dinucleotide phosphate + ADP in the cytoplasm. NAD kinase (EC 2.7.1.23), encoded by SCO1781.
- Ammonium + ATP + Deamino-NAD+ => H+ + Nicotinamide adenine dinucleotide + AMP + Diphosphate in the cytoplasm. NAD synthase (nh3) (EC 6.3.1.5), encoded by SCO0506.
- H2O + ATP + L-Glutamine + Deamino-NAD+ => H+ + Nicotinamide adenine dinucleotide + L-Glutamate + AMP + Diphosphate in the cytoplasm. NAD synthase (glutamine-hydrolysing) (EC 6.3.5.1), encoded by SCO2238.
- H2O + Nicotinamide => Ammonium + Nicotinate in the cytoplasm. nicotinamidase (EC 3.5.1.19), encoded by SCO2918.
- H+ + ATP + octanoate (n-C8:0) => AMP + Diphosphate + octanoate (protein bound) in the cytoplasm. Octanoate non-lipoylated apo domain ligase, encoded by SCO6423.
- ATP + Pyridoxamine => H+ + ADP + Pyridoxamine 5'-phosphate in the cytoplasm. pyridoxamine kinase (EC 2.7.1.35), no gene assigned.
- ATP + Pyridoxal => H+ + ADP + Pyridoxal 5'-phosphate in the cytoplasm. pyridoxal kinase (EC 2.7.1.35), no gene assigned.
- ATP + Pyridoxine => H+ + ADP + Pyridoxine 5'-phosphate in the cytoplasm. pyridoxine kinase (EC 2.7.1.35), no gene assigned.
- O2 + Pyridoxine 5'-phosphate => Hydrogen peroxide + Pyridoxal 5'-phosphate in the cytoplasm. pyridoxine 5'-phosphate oxidase (EC 1.4.3.5), encoded by SCO4387 or SCO4418.
- L-Glutamine + Dihydroxyacetone phosphate + D-Ribulose 5-phosphate => H+ + 3 H2O + L-Glutamate + Phosphate + Pyridoxal 5'-phosphate in the cytoplasm. Pyridoxal 5-phosphate synthase, encoded by SCO1522 and SCO1523.
- ATP + L-Threonine => H+ + ADP + L-Threonine O-3-phosphate in the cytoplasm. threonine-phosphate synthase (EC 2.7.1.177), no gene assigned.
- H+ + L-Threonine O-3-phosphate => CO2 + D-1-Aminopropan-2-ol O-phosphate in the cytoplasm. threonine-phosphate decarboxylase (EC 4.1.1.81), encoded by SCO1859.
- ATP + Thiamin => H+ + ADP + Thiamin monophosphate in the cytoplasm. thiamine kinase (EC 2.7.1.89), no gene assigned.
- Nicotinamide adenine dinucleotide phosphate - reduced + S-Adenosyl-L-methionine + L-Tyrosine => H+ + Nicotinamide adenine dinucleotide phosphate + 5'-Deoxyadenosine + L-Methionine + dehydroglycine + p-Cresol in the cytoplasm. tyrosine lyase (EC 4.1.99.19), encoded by SCO2109.
- acyl carrier protein (specific to actinorhodin PKS) + H2O => H+ + Pantetheine 4'-phosphate + apoprotein [acyl carrier protein] (ACT) in the cytoplasm. acyl-carrier-protein phosphodiesterase (actinorhodin) (EC 3.1.4.14), encoded by SCO0046.
- Coenzyme A + apoprotein [acyl carrier protein] (ACT) => acyl carrier protein (specific to actinorhodin PKS) + H+ + Adenosine 3',5'-bisphosphate in the cytoplasm. acyl-carrier protein synthase (actinorhodin) (EC 2.7.8.7), encoded by SCO4744.
- H2O + acyl carrier protein (specific to CDA) => H+ + Pantetheine 4'-phosphate + apoprotein [acyl carrier protein] (CDA) in the cytoplasm. acyl-carrier-protein phosphodiesterase (calcium-dependent antibiotics) (EC 3.1.4.14), encoded by SCO0046.
- Coenzyme A + apoprotein [acyl carrier protein] (CDA) => H+ + acyl carrier protein (specific to CDA) + Adenosine 3',5'-bisphosphate in the cytoplasm. acyl-carrier protein synthase (calcium-dependent antibiotics) (EC 2.7.8.7), encoded by SCO6673.
- H2O + acyl carrier protein (specific to RED(redL)) => H+ + Pantetheine 4'-phosphate + apoprotein [acyl carrier protein] (RED - redL) in the cytoplasm. acyl-carrier-protein phosphodiesterase (redL) (EC 3.1.4.14), encoded by SCO0046.
- Coenzyme A + apoprotein [acyl carrier protein] (RED - redL) => H+ + acyl carrier protein (specific to RED(redL)) + Adenosine 3',5'-bisphosphate in the cytoplasm. acyl-carrier protein synthase (redL) (EC 2.7.8.7), encoded by SCO4744.
- H2O + acyl carrier protein (specific to RED(redN)) => H+ + Pantetheine 4'-phosphate + apoprotein [acyl carrier protein] (RED - redN) in the cytoplasm. acyl-carrier-protein phosphodiesterase (redN) (EC 3.1.4.14), encoded by SCO0046.
- Coenzyme A + apoprotein [acyl carrier protein] (RED - redN) => H+ + acyl carrier protein (specific to RED(redN)) + Adenosine 3',5'-bisphosphate in the cytoplasm. acyl-carrier protein synthase (redN) (EC 2.7.8.7), encoded by SCO4744.
- H2O + acyl carrier protein (specific to RED(redQ)) => H+ + Pantetheine 4'-phosphate + apoprotein [acyl carrier protein] (RED - redQ) in the cytoplasm. acyl-carrier-protein phosphodiesterase (redQ) (EC 3.1.4.14), encoded by SCO0046.
- Coenzyme A + apoprotein [acyl carrier protein] (RED - redQ) => H+ + acyl carrier protein (specific to RED(redQ)) + Adenosine 3',5'-bisphosphate in the cytoplasm. acyl-carrier protein synthase (redQ) (EC 2.7.8.7), encoded by SCO4744.
- H2O + peptidyl carrier protein (redO) => H+ + Pantetheine 4'-phosphate + apoprotein in the cytoplasm. peptidyl-carrier-protein phosphodiesterase (redO) (EC 3.1.4.14), encoded by SCO0046.
- Coenzyme A + apoprotein => H+ + Adenosine 3',5'-bisphosphate + peptidyl carrier protein (redO) in the cytoplasm. peptidyl-carrier protein synthase (redO) (EC 2.7.8.7), encoded by SCO5883.